# Sphingolipid metabolism - Klebsiella pneumoniae 32192
KEGG pathway kpne00600
Organism: Klebsiella pneumoniae 32192 (Prokaryotes > Bacteria > Enterobacteria > Klebsiella)
Projected from a reference pathway through KEGG orthologs, so not all of it need apply to this organism.
Class: Metabolism > Lipid metabolism

## Reactions
- Digalactosylceramide => Galactosylceramide. Digalactosylceramide + H2O <=> Galactosylceramide + D-Galactose (R04019, EC 3.2.1.22). Catalysed by alpha-galactosidase: KU54_024835; alpha-galactosidase: KU54_026500.
- Lactosylceramide => Glucosylceramide. Lactosylceramide + H2O <=> Glucosylceramide + D-Galactose (R03355, EC 3.2.1.23). Catalysed by beta-galactosidase: lacZ (KU54_00930), lacZ (KU54_013570).
- alpha-D-Galactosyl-(1->4)-beta-D-galactosyl-(1->4)-beta-D-glucosyl-(1<->1)-ceramide => Lactosylceramide. alpha-D-Galactosyl-(1->4)-beta-D-galactosyl-(1->4)-beta-D-glucosyl-(1<->1)-ceramide + H2O <=> D-Galactose + Lactosylceramide (R03618, EC 3.2.1.22). Catalysed by alpha-galactosidase: KU54_024835; alpha-galactosidase: KU54_026500.
